AGORA2 Escherichia coli 93 001: Biotin metabolism
Organism: Escherichia coli 93 001
19 reactions and 13 genes.

reaction | equation | compartment | EC | gene rule | PMID
8-amino-7-oxononanoate synthase | L-alanine + H+ + Pimeloyl-CoA ⇌ 8-Amino-7-oxononanoate + CO2 + CoA | cytosol | 2.3.1.47 | - | -
adenosylmethionine-8-amino-7-oxononanoate transaminase | 8-Amino-7-oxononanoate + S-Adenosyl-L-methionine ⇌ S-Adenosyl-4-methylthio-2-oxobutanoate + 7,8-Diaminononanoate | cytosol | 2.6.1.62 | 1005481.3.1092.peg | -
dethiobiotin synthase | ATP + CO2 + 7,8-Diaminononanoate → ADP + Dethiobiotin + 3 H+ + phosphate | cytosol | 6.3.3.3 | 1005481.3.1096.peg or 1005481.3.2320.peg | -
Biotin synthase | S-Adenosyl-L-methionine + Dethiobiotin + Sulfur → Biotin + 5-Deoxyadenosine + H+ + L-methionine | cytosol | 2.8.1.6 | 1005481.3.1093.peg | -
Biotin-amide amidohydrolase | Biotin amide + H2O ⇌ Biotin + Ammonium | cytosol | - | WP_001301638.1 or EC93001_RS26505 | -
Biotin sulfoxide reductase | d-biotin d-sulfoxide + H+ + NADH → Biotin + H2O + NAD+ | cytosol | 1.-.-.- | EC93001_RS24070 or WP_000185340.1 | -
Biotin sulfoxide reductase | d-biotin d-sulfoxide + H+ + NADPH → Biotin + H2O + NADP+ | cytosol | 1.-.-.- | EC93001_RS24070 or WP_000185340.1 | -
biotin-carboxyl-carrier-protein:carbon-dioxide ligase (ADP-forming) | Holocarboxylase (biotin covalent bound to Lys residue of apoC) + ATP + Bicarbonate → ADP + Carboxybiotin-carboxyl-carrier protein + H+ + phosphate | cytosol | - | (EC93001_RS22430 and unknown gene and EC93001_RS26575 and EC93001_RS22435) or WP_000815575.1 | -
Biotinidase (Biotin) | Biocytin + H2O → Biotin + L-lysine | cytosol | 3.5.1.12 | WP_001301638.1 or EC93001_RS26505 | -
Malonyl-CoA methyltransferase BioC | S-Adenosyl-L-methionine + Malonyl-CoA → S-Adenosyl-L-homocysteine + Malonyl-CoA methyl ester | cytosol | 2.1.1.197 | - | -
Malonyl-CoA condensation catalyzed by FabH | H+ + Malonyl-[acyl-carrier protein] + Malonyl-CoA methyl ester → 3-ketoglutaryl-ACP methyl ester + CO2 + CoA | cytosol | - | - | -
3-ketoacyl-ACP-reductase (FabG) | 3-ketoglutaryl-ACP methyl ester + H+ + NADPH → 3-hydroxyglutaryl-ACP methyl ester + NADP+ | cytosol | - | - | -
3-hydroxyacyl-ACP-dehydratase (FabZ) | 3-hydroxyglutaryl-ACP methyl ester → Enoylglutaryl-ACP methyl ester + H2O | cytosol | - | - | -
Enoyl-ACP-reductase (FabI) | Enoylglutaryl-ACP methyl ester + H+ + NADPH → Glutaryl-ACP methyl ester + NADP+ | cytosol | - | - | -
Glutaryl-ACP condensation catalyzed by FabB or FabF | Glutaryl-ACP methyl ester + H+ + Malonyl-[acyl-carrier protein] → 3-ketopimeloyl-ACP methyl ester + acyl carrier protein + CO2 | cytosol | - | - | -
3-ketoacyl-ACP-reductase (FabG) | 3-ketopimeloyl-ACP methyl ester + H+ + NADPH → 3-hydroxypimeloyl-ACP methyl ester + NADP+ | cytosol | - | - | -
3-hydroxyacyl-ACP-dehydratase (FabZ) | 3-hydroxypimeloyl-ACP methyl ester → Enoylpimeloyl-ACP methyl ester + H2O | cytosol | - | - | -
Enoyl-ACP-reductase (FabI) | Enoylpimeloyl-ACP methyl ester + H+ + NADPH → NADP+ + Pimeloyl-ACP methyl ester | cytosol | - | - | -
Cleavage of ester from pimeloyl-ACP methyl ester (BioH) | H2O + Pimeloyl-ACP methyl ester → H+ + methanol + Pimeloyl-ACP | cytosol | 3.1.1.85 | 1005481.3.4291_4.peg | -

Genes: 1005481.3.1092.peg, WP_001301638.1, EC93001_RS26505, EC93001_RS24070, WP_000185340.1, EC93001_RS22430, EC93001_RS26575, EC93001_RS22435, WP_000815575.1, 1005481.3.1093.peg, 1005481.3.1096.peg, 1005481.3.2320.peg, 1005481.3.4291_4.peg